Selenocompound metabolism in Clavibacter michiganensis subsp. sepedonicus (strain ATCC 33113 / JCM 9667)
Subsystem of Path2Models BMID000000140457, a genome-scale metabolic model of Clavibacter michiganensis subsp. sepedonicus (strain ATCC 33113 / JCM 9667). It holds 9 reactions and 7 genes.
The model assigns no subsystems; reactions are grouped by the KEGG pathway of their KEGG reaction, so a group may be only a fragment of its pathway. Arrows are two-way because the pipeline did not curate directions.

1. Hydrogen selenide:NADP+ oxidoreductase (MNXR15372_i), EC 1.8.1.2, 1.8.1.9
   2 H(+) + 3 H2O + 3 NADP(+) + hydrogen selenide <=> 5 H(+) + selenous acid + 3 NADPH  (intracellular)
   Genes: trxB

2. Selenomethionine:tRNAMet ligase (AMP-forming) (MNXR59708_i), EC 6.1.1.10
   diphosphate(3-) + AMP + Sem-tRNA(Met) <=> L-selenomethionine + ATP + tRNA(Met)  (intracellular)
   Genes: metG

3. 5-methyltetrahydropteroyltri-L-glutamate:L-selenohomocysteine Se-methyltransferase (MNXR61122_i), EC 2.1.1.13, 2.1.1.14
   5 H(+) + L-selenomethionine + tetrahydropteroyltri-L-glutamate(4-) <=> 5 H(+) + selenohomocysteine + 5-methyltetrahydropteroyltri-L-glutamate(4-)  (intracellular)
   Genes: CMS_RS01760 or CMS_RS05825

4. Selenocystathionine L-homocysteine-lyase (deaminating) (MNXR15847_i), EC 4.4.1.8
   2 H(+) + NH4(+) + pyruvate + selenohomocysteine <=> 2 H(+) + L-selenocystathionine + H2O  (intracellular)
   Genes: CMS_RS01755

5. O-phosphorylhomoserine:selenocysteine Se-(3-amino-3-carboxypropyl)transferase (MNXR15849_i), EC 2.5.1.-, 2.5.1.48
   H(+) + O-phosphonato-L-homoserine(2-) + L-selenocysteine zwitterion <=> H(+) + L-selenocystathionine + phosphate  (intracellular)
   Genes: CMS_RS00650

6. O4-succinyl-L-homoserine:L-selenocysteine Se-(3-amino-3-carboxypropyl)transferase (MNXR11613_i), EC 2.5.1.48
   H(+) + L-selenocystathionine + succinate(2-) <=> L-selenocysteine zwitterion + O-succinyl-L-homoserinate(1-)  (intracellular)
   Genes: CMS_RS00650

7. L-selenocysteine selenide-lyase (L-alanine-forming) (MNXR57189_i), EC 4.4.1.16
   H(+) + L-alanine zwitterion + an oxidized electron acceptor + hydrogen selenide <=> AH2 + L-selenocysteine zwitterion  (intracellular)
   Genes: CMS_RS11330

8. Se-methyl-L-selenocysteine methaneselenol-lyase (deaminating; pyruvate-forming) (MNXR61123_i), EC 4.4.1.16
   H2O + Se-methyl-L-selenocysteine zwitterion <=> NH4(+) + pyruvate + methylselenol  (intracellular)
   Genes: CMS_RS11330

9. methaneselenol:NADP+ oxidoreductase (MNXR61128_i), EC 1.8.1.9
   2 H2O + 2 NADP(+) + methylselenol <=> 2 H(+) + Methylselenic acid + 2 NADPH  (intracellular)
   Genes: trxB

Genes: trxB, metG, CMS_RS00650, CMS_RS11330, CMS_RS01755, CMS_RS01760, CMS_RS05825